NADPH repair (prokaryotes) in an organism or community that the file does not name
Subsystem of Model Exported from COBRA Toolbox (duartetorreserick/Genome-scale_metabolic_reconstruction), a genome-scale metabolic model of an organism or community that the file does not name. It holds 4 reactions and 2 genes.
The model file names no subsystems; reactions are grouped by the subsystem or pathway that their identifiers have in BiGG, VMH, KEGG or MetaCyc, so a group may be only a fragment of its pathway.

- H2O + NADPH → (S)-NADPHX in the cytosol. RXN-20457, no gene assigned.
- ADP + (S)-NADPHX ⇌ H+ + phosphate + AMP + NADPH in the cytosol. (6S)-6beta-hydroxy-1,4,5,6-tetrahydronicotinamide-adenine-dinucleotide-phosphate hydro-lyase (ADP-hydrolysing; NADPH-forming) (EC 4.2.1.136), encoded by G_PHVUL.003G091700 [PHVUL.003G091700].
- H2O + NADPH → (R)-NADPHX in the cytosol. RXN-20456, no gene assigned.
- (R)-NADPHX → (S)-NADPHX in the cytosol. (6R)-6beta-hydroxy-1,4,5,6-tetrahydronicotinamide-adenine-dinucleotide-phosphate 6-epimerase (EC 5.1.99.6), encoded by G_PHVUL.009G037700 [PHVUL.009G037700].

Genes: G_PHVUL.003G091700, G_PHVUL.009G037700